Cardiolipin Biosynthesis CL(i-12:0/i-20:0/a-15:0/i-16:0) (SMP0053693, PW054601)

Organism: Homo sapiens
Category: Disease

Summary
Cardiolipin (CL) is an important component of the inner mitochondrial membrane where it constitutes about 20% of the total lipid composition. It is essential for the optimal function of numerous enzymes that are involved in mitochondrial energy metabolism. (Wikipedia) Cardiolipin biosynthesis occurs mainly in the mitochondria, but there also exists an alternative synthesis route for CDP-diacylglycerol that takes place in the endoplasmic reticulum. This second route may supplement this pathway. All membrane-localized enzymes are coloured dark green in the image. First, dihydroxyacetone phosphate (or glycerone phosphate) from glycolysis is used by the cytosolic enzyme glycerol-3-phosphate dehydrogenase [NAD(+)] to synthesize sn-glycerol 3-phosphate. Second, the mitochondrial outer membrane enzyme glycerol-3-phosphate acyltransferase esterifies an acyl-group to the sn-1 position of sn-glycerol 3-phosphate to form 1-acyl-sn-glycerol 3-phosphate (lysophosphatidic acid or LPA). Third, the enzyme 1-acyl-sn-glycerol-3-phosphate acyltransferase converts LPA into phosphatidic acid (PA or 1,2-diacyl-sn-glycerol 3-phosphate) by esterifying an acyl-group to the sn-2 position of the glycerol backbone. PA is then transferred to the inner mitochondrial membrane to continue cardiolipin synthesis. Fourth, magnesium-dependent phosphatidate cytidylyltransferase catalyzes the conversion of PA into CDP-diacylglycerol. Fifth, CDP-diacylglycerol--glycerol-3-phosphate 3-phosphatidyltransferase synthesizes phosphatidylglycerophosphate (PGP). Sixth, phosphatidylglycerophosphatase and protein-tyrosine phosphatase dephosphorylates PGP to form phosphatidylglycerol (PG). Last, cardiolipin synthase catalyzes the synthesis of cardiolipin by transferring a phosphatidyl group from a second CDP-diacylglycerol to PG. It requires a divalent metal cation cofactor. Newly synthesized cardiolipins undergo remodeling, a process carried out by the enzyme tafazzin. A mutated tafazzin gene disrupts this post-synthetic remodeling and causes Barth syndrome (BTHS), an X-linked human disease (PMID: 16973164). BTHS patients seem to lack acyl specificity and consequently, many potential cardiolipin species can exist (PMID: 16226238).

Reactions and transport
1. NADH + Dihydroxyacetone phosphate + Hydrogen Ion => NAD + Glycerol 3-phosphate; catalyst: Glycerol-3-phosphate dehydrogenase [NAD(+)], cytoplasmic (GPD1)
2. Isododecanoyl-CoA + Glycerol 3-phosphate => Coenzyme A + LPA(i-12:0/0:0); catalyst: Glycerol-3-phosphate acyltransferase 1, mitochondrial (GPAM)
3. LPA(i-12:0/0:0) + Isoeicosanoyl-CoA => Coenzyme A + PA(i-12:0/i-20:0); catalyst: 1-acyl-sn-glycerol-3-phosphate acyltransferase epsilon (AGPAT5)
4. Cytidine triphosphate + PA(i-12:0/i-20:0) => CDP-DG(i-12:0/i-20:0) + Pyrophosphate; catalyst: Phosphatidate cytidylyltransferase 2 (CDS2); EC 2.7.7.41
5. CDP-DG(i-12:0/i-20:0) + Glycerol 3-phosphate => Cytidine monophosphate + PGP(i-12:0/i-20:0); catalyst: CDP-diacylglycerol--glycerol-3-phosphate 3-phosphatidyltransferase, mitochondrial (PGS1); EC 2.7.8.5
6. Water + PGP(i-12:0/i-20:0) => Phosphate + PG(i-12:0/i-20:0); catalyst: Phosphatidylglycerophosphatase and protein-tyrosine phosphatase 1 (PTPMT1)
7. CDP-DG(a-15:0/i-16:0) + PG(i-12:0/i-20:0) => Cytidine monophosphate + CL(i-12:0/i-20:0/a-15:0/i-16:0); catalyst: Cardiolipin synthase (CRLS1)

Linked pathways
Glycolysis via Dihydroxyacetone phosphate

Proteins
Phosphatidate cytidylyltransferase 2 (CDS2, O95674); Cardiolipin synthase (CRLS1, Q9UJA2); CDP-diacylglycerol--glycerol-3-phosphate 3-phosphatidyltransferase, mitochondrial (PGS1, Q32NB8); Glycerol-3-phosphate acyltransferase 1, mitochondrial (GPAM, Q9HCL2); Glycerol-3-phosphate dehydrogenase [NAD(+)], cytoplasmic (GPD1, P21695); Phosphatidylglycerophosphatase and protein-tyrosine phosphatase 1 (PTPMT1, Q8WUK0); 1-acyl-sn-glycerol-3-phosphate acyltransferase epsilon (AGPAT5, Q9NUQ2)

Metabolites
CDP-DG(a-15:0/i-16:0); CDP-DG(i-12:0/i-20:0); CL(i-12:0/i-20:0/a-15:0/i-16:0); Coenzyme A; Cytidine monophosphate; Cytidine triphosphate; Dihydroxyacetone phosphate; Glycerol 3-phosphate; Hydrogen Ion; Isododecanoyl-CoA; Isoeicosanoyl-CoA; LPA(i-12:0/0:0); NAD; NADH; PA(i-12:0/i-20:0); PG(i-12:0/i-20:0); PGP(i-12:0/i-20:0); Phosphate; Pyrophosphate; Water

References
PMID 16678169, PMID 21173190, PMID 22409430, PMID 18238778, PMID 16460752, PMID 24549054, PMID 7772607, PMID 14702039, PMID 17974005